Nostoc-punctiforme (paromita98/RECONSTRUCTION-OF-GENOME-SCALE-METABOLIC-MODEL): indole-3-acetate biosynthesis IV (bacteria)
Organism: Nostoc punctiforme
7 reactions and 1 gene.

reaction | equation | compartment | EC | gene rule | PMID
rxn00231_c0: Acetamide amidohydrolase | H2O + Acetamide => NH3 + Acetate | cytosol | 3.5.1.4 | NC_010628_1_2780117_2781472 | -
rxn01843_c0: 2-phenylacetamide amidohydrolase | H2O + H+ + 2-Phenylacetamide => NH3 + PACT | cytosol | 3.5.1.4 | NC_010628_1_2780117_2781472 | -
rxn02222_c0: Indole-3-acetamide amidohydrolase | H2O + Indole-3-acetamide => NH3 + Indoleacetate | cytosol | 3.5.1.4 | NC_010628_1_2780117_2781472 | -
rxn02275_c0: 4-Guanidinobutanamide amidohydrolase | H2O + 4-Guanidinobutanamide => NH3 + 4-Guanidinobutanoate | cytosol | 3.5.1.4 | NC_010628_1_2780117_2781472 | -
rxn03839_c0: AMID5 | H2O + Acrylamide => NH3 + Acrylate | cytosol | 3.5.1.4 | NC_010628_1_2780117_2781472 | -
rxn03869_c0: Acylamide aminohydrolase | H2O + Benzamide => NH3 + Benzoate | cytosol | 3.5.1.4 | NC_010628_1_2780117_2781472 | -
rxn06522_c0: Monocarboxylic acid amide amidohydrolase | H2O + Monocarboxylic acid amide => NH3 + Carboxylic acid | cytosol | 3.5.1.4 | NC_010628_1_2780117_2781472 | -